Nucleotide metabolism - Allobrachymonas wangyanguii
KEGG pathway bwn01232
Organism: Allobrachymonas wangyanguii (Prokaryotes > Bacteria > Betaproteobacteria > Allobrachymonas)
The steps and any description are KEGG's general ones. This genome's genes are matched to them by orthology.
Only part of this genome's gene assignments is listed here.
Class: Pathway map

Pyrimidine deoxyribonucleotide biosynthesis, UDP => dTTP (module M00938, complete in this genome)
1. UDP <=> dUDP. Reaction R02018.
2. dUDP <=> dUTP. ATP + dUDP <=> ADP + dUTP (R02331, EC 2.7.4.6). Catalysed by nucleoside-diphosphate kinase: ndk (ACI3EV_06485).
3. dUTP => dUMP. dUTP + H2O <=> dUMP + Diphosphate (R02100, EC 3.6.1.23). Catalysed by dUTP diphosphatase: dut (ACI3EV_06245).
4. dUMP => dTMP. Reaction R02101 or R06613.
5. dTMP => dTDP. ATP + dTMP <=> ADP + dTDP (R02094, EC 2.7.4.9). Catalysed by dTMP kinase: tmk (ACI3EV_06800).
6. dTDP <=> dTTP. ATP + dTDP <=> ADP + dTTP (R02093, EC 2.7.4.6). Catalysed by nucleoside-diphosphate kinase: ndk.

Adenine ribonucleotide biosynthesis, IMP => ADP,ATP (module M00049, complete in this genome)
1. IMP => N6-(1,2-Dicarboxyethyl)-AMP. Reaction R01135.
2. N6-(1,2-Dicarboxyethyl)-AMP => AMP. N6-(1,2-Dicarboxyethyl)-AMP <=> Fumarate + AMP (R01083, EC 4.3.2.2). Catalysed by adenylosuccinate lyase: purB (ACI3EV_00290).
3. AMP <=> ADP. Reaction R00127 or R00333.
4. ADP <=> ATP. ATP + NDP <=> ADP + Nucleoside triphosphate (R00331, EC 2.7.4.6). Catalysed by nucleoside-diphosphate kinase: ndk.

Guanine ribonucleotide biosynthesis, IMP => GDP,GTP (module M00050, partly present)
1. IMP => Xanthosine 5'-phosphate. Reaction R01130.
2. Xanthosine 5'-phosphate => GMP. ATP + Xanthosine 5'-phosphate + Ammonia <=> AMP + Diphosphate + GMP (R01230, EC 6.3.5.2). Catalysed by GMP synthase (glutamine-hydrolysing): guaA (ACI3EV_05580). Alternatively: ATP + Xanthosine 5'-phosphate + L-Glutamine + H2O <=> AMP + Diphosphate + GMP + L-Glutamate (R01231, EC 6.3.5.2). Catalysed by GMP synthase (glutamine-hydrolysing): guaA.
3. GMP <=> GDP. ATP + GMP <=> ADP + GDP (R00332, EC 2.7.4.8). Catalysed by guanylate kinase: gmk (ACI3EV_06030).
4. GDP <=> GTP. ATP + GDP <=> ADP + GTP (R00330, EC 2.7.4.6). Catalysed by nucleoside-diphosphate kinase: ndk.

Deoxyribonucleotide biosynthesis, ADP/GDP/CDP/UDP => dATP/dGTP/dCTP/dUTP (module M00053, partly present)
1. ADP => dADP. Reaction R02017.
2. dADP <=> dATP. ATP + dADP <=> ADP + dATP (R01137, EC 2.7.4.6). Catalysed by nucleoside-diphosphate kinase: ndk.
3. New starting compound: GDP => dGDP. Reaction R02019.
4. dGDP <=> dGTP. ATP + dGDP <=> ADP + dGTP (R01857, EC 2.7.4.6). Catalysed by nucleoside-diphosphate kinase: ndk.
5. New starting compound: CDP => dCDP. Reaction R02024.
6. dCDP <=> dCTP. ATP + dCDP <=> ADP + dCTP (R02326, EC 2.7.4.6). Catalysed by nucleoside-diphosphate kinase: ndk.
7. New starting compound: UDP <=> dUDP. Reaction R02018.
8. dUDP <=> dUTP. Reaction R02331 (ndk), as in step 2 of module M00938.

Pyrimidine ribonucleotide biosynthesis, UMP => UDP/UTP,CDP/CTP (module M00052, partly present)
1. UMP <=> UDP. ATP + UMP <=> ADP + UDP (R00158, EC 2.7.4.22). Catalysed by uridylate kinase: pyrH (ACI3EV_07845).
2. UDP <=> UTP. ATP + UDP <=> ADP + UTP (R00156, EC 2.7.4.6). Catalysed by nucleoside-diphosphate kinase: ndk.
3. UTP => CTP. Reaction R00571 or R00573.
4. CTP <=> CDP. ATP + CDP <=> ADP + CTP (R00570, EC 2.7.4.6). Catalysed by nucleoside-diphosphate kinase: ndk.

Further reactions
* IMP => Inosine. IMP + H2O <=> Inosine + Orthophosphate (R01126, EC 3.1.3.5). Catalysed by 5'/3'-nucleotidase: surE (ACI3EV_03645); 5'-nucleotidase / UDP-sugar diphosphatase: ACI3EV_09290.
* AMP => Adenosine. AMP + H2O <=> Adenosine + Orthophosphate (R00183, EC 3.1.3.5). Catalysed by 5'/3'-nucleotidase: surE; 5'-nucleotidase / UDP-sugar diphosphatase: ACI3EV_09290.
* GMP => Guanosine. GMP + H2O <=> Guanosine + Orthophosphate (R01227, EC 3.1.3.5). Catalysed by 5'/3'-nucleotidase: surE; 5'-nucleotidase / UDP-sugar diphosphatase: ACI3EV_09290.
* dGMP => Deoxyguanosine. dGMP + H2O <=> Deoxyguanosine + Orthophosphate (R01968, EC 3.1.3.5). Catalysed by 5'/3'-nucleotidase: surE; 5'-nucleotidase / UDP-sugar diphosphatase: ACI3EV_09290.
* dGMP <=> dGDP. ATP + dGMP <=> ADP + dGDP (R02090, EC 2.7.4.8). Catalysed by guanylate kinase: gmk.
* Uracil => UMP. UMP + Diphosphate <=> Uracil + 5-Phospho-alpha-D-ribose 1-diphosphate (R00966, EC 2.4.2.9). Catalysed by uracil phosphoribosyltransferase: upp (ACI3EV_10030); pyrimidine operon attenuation protein / uracil phosphoribosyltransferase: pyrR (ACI3EV_10335).
* UMP => Uridine. UMP + H2O <=> Uridine + Orthophosphate (R00963, EC 3.1.3.5). Catalysed by 5'/3'-nucleotidase: surE; 5'-nucleotidase / UDP-sugar diphosphatase: ACI3EV_09290.
* CMP => Cytidine. CMP + H2O <=> Cytidine + Orthophosphate (R00511, EC 3.1.3.5). Catalysed by 5'/3'-nucleotidase: surE; 5'-nucleotidase / UDP-sugar diphosphatase: ACI3EV_09290.
* dUMP => dUDP. ATP + dUMP <=> ADP + dUDP (R02098, EC 2.7.4.9). Catalysed by dTMP kinase: tmk.
* dUMP => Deoxyuridine. dUMP + H2O <=> Deoxyuridine + Orthophosphate (R02102, EC 3.1.3.5). Catalysed by 5'/3'-nucleotidase: surE; 5'-nucleotidase / UDP-sugar diphosphatase: ACI3EV_09290.
* dCMP => Deoxycytidine. dCMP + H2O <=> Deoxycytidine + Orthophosphate (R01664, EC 3.1.3.5). Catalysed by 5'/3'-nucleotidase: surE; 5'-nucleotidase / UDP-sugar diphosphatase: ACI3EV_09290.
* dCTP => dUTP. dCTP + H2O <=> dUTP + Ammonia (R02325, EC 3.5.4.13). Catalysed by dCTP deaminase: dcd (ACI3EV_04505).
* dTMP => Thymidine. dTMP + H2O <=> Thymidine + Orthophosphate (R01569, EC 3.1.3.5). Catalysed by 5'/3'-nucleotidase: surE; 5'-nucleotidase / UDP-sugar diphosphatase: ACI3EV_09290.
* Xanthosine 5'-phosphate => Xanthosine. Xanthosine 5'-phosphate + H2O <=> Xanthosine + Orthophosphate (R02719, EC 3.1.3.5). Catalysed by 5'/3'-nucleotidase: surE; 5'-nucleotidase / UDP-sugar diphosphatase: ACI3EV_09290.
* XTP => Xanthosine 5'-phosphate. XTP + H2O <=> Xanthosine 5'-phosphate + Diphosphate (R02720, EC 3.6.1.66). Catalysed by XTP/dITP diphosphohydrolase: rdgB (ACI3EV_06045).
* dIDP <=> dITP. ATP + dIDP <=> ADP + dITP (R03530, EC 2.7.4.6). Catalysed by nucleoside-diphosphate kinase: ndk.
* dITP => 2'-Deoxyinosine 5'-phosphate. dITP + H2O <=> 2'-Deoxyinosine 5'-phosphate + Diphosphate (R03531, EC 3.6.1.66). Catalysed by XTP/dITP diphosphohydrolase: rdgB.
* 2'-Deoxyinosine 5'-phosphate => Deoxyinosine. 2'-Deoxyinosine 5'-phosphate + H2O <=> Deoxyinosine + Orthophosphate (R12958, EC 3.1.3.5). Catalysed by 5'/3'-nucleotidase: surE; 5'-nucleotidase / UDP-sugar diphosphatase: ACI3EV_09290.
* IDP <=> ITP. ATP + IDP <=> ADP + ITP (R00722, EC 2.7.4.6). Catalysed by nucleoside-diphosphate kinase: ndk.
* dAMP => Deoxyadenosine. dAMP + H2O <=> Deoxyadenosine + Orthophosphate (R02088, EC 3.1.3.5). Catalysed by 5'/3'-nucleotidase: surE; 5'-nucleotidase / UDP-sugar diphosphatase: ACI3EV_09290.

Modules complete in this genome
* Adenine ribonucleotide biosynthesis, IMP => ADP,ATP (M00049)
* Pyrimidine deoxyribonucleotide biosynthesis, UDP => dTTP (M00938)
